Nucleotide interconversion in Streptococcus thermophilus JIM 8232
Subsystem of AGORA2 Streptococcus thermophilus JIM 8232, a genome-scale metabolic model of Streptococcus thermophilus JIM 8232, version 2.01. It holds 67 reactions and 49 genes.

1. 2,3-Cyclic UMP 3-nucleotidohydrolase, EC 3.1.4.16
   2,3-cyclic UMP(1-) + H2O -> 3-UMP(2-) + H+  (cytosol)
   Genes: WP_014621081.1 or STH8232_RS01060

2. 2,3-Cyclic CMP 3-nucleotidohydrolase, EC 3.1.4.16
   2,3-Cyclic CMP + H2O -> 3-cmp + H+  (cytosol)
   Genes: WP_014621081.1 or STH8232_RS01060

3. 2,3-Cyclic AMP 3-nucleotidohydrolase, EC 3.1.4.16
   2,3-Cyclic AMP + H2O -> 3-AMP(2-) + H+  (cytosol)
   Genes: WP_014621081.1 or STH8232_RS01060

4. 2,3-Cyclic GMP 3-nucleotidohydrolase, EC 3.1.4.16
   2,3-Cyclic GMP + H2O -> 3-GMP + H+  (cytosol)
   Genes: STH8232_RS01060 or WP_014621081.1

5. Adenylate Kinase, EC 2.7.4.3
   AMP + ATP <-> 2 ADP  (cytosol)
   Genes: 1051074.3.1936_17.peg

6. adenylate kinase (Inorganic triphosphate), EC 2.7.4.3
   AMP + triphosphate(5-) <-> ADP + Diphosphate  (cytosol)
   Genes: H0506_RS08750 [WP_002952136.1] or WP_014608789.1 or STH8232_RS09505

7. Adentylate Kinase (GTP), EC 2.7.4.10, 2.7.4.4
   AMP + GTP <-> ADP + GDP  (cytosol)
   Genes: 1051074.3.1936_17.peg

8. Adenylate Cyclase, EC 4.6.1.1
   ATP -> 3,5-cyclic AMP(1-) + Diphosphate  (cytosol)
   Genes: (H0506_RS06615 [WP_002951444.1] or STH8232_RS07265) or (H0506_RS06615 [WP_002951444.1] or STH8232_RS07265)

9. ADPribose Diphosphatase, EC 3.6.1.13
   ADPribose + H2O -> AMP + 2 H+ + alpha-D-Ribose 5-phosphate  (cytosol)
   Genes: WP_002947978.1 or STH8232_RS03265

10. Adenylosuccinate Synthase, EC 6.3.4.4
   L-aspartate + GTP + IMP -> N6-(1,2-Dicarboxyethyl)-AMP + GDP + 2 H+ + phosphate  (cytosol)
   Genes: 1051074.3.1963.peg

11. 3, 5-Bisphosphate Nucleotidase, EC 3.1.3.7, 3.1.3.97
   H2O + adenosine 3,5-bismonophosphate(4-) -> AMP + phosphate  (cytosol)

12. ATPcytidine 5-Phosphotransferase, EC 2.7.1.213, 2.7.1.48
   ATP + Cytidine -> ADP + CMP + H+  (cytosol)
   Genes: STH8232_RS06410 or udk [WP_002946476.1]

13. cytidine kinase (GTP), EC 2.7.1.213, 2.7.1.48
   Cytidine + GTP -> CMP + GDP + H+  (cytosol)
   Genes: STH8232_RS06410 or udk [WP_002946476.1]

14. Cytidylate Kinase (CMP), EC 2.7.4.14, 2.7.4.25
   ATP + CMP <-> ADP + CDP  (cytosol)
   Genes: STH8232_RS05700 or WP_014621653.1

15. adenylate kinase (CTP)
   AMP + CTP <-> ADP + CDP  (cytosol)
   Genes: 1051074.3.1936_17.peg

16. Nucleoside-Diphosphate Kinase (ATP:CDP), EC 2.7.4.6
   ATP + CDP <-> ADP + CTP  (cytosol)
   Genes: STH8232_RS04865 or WP_011225895.1

17. ribonucleoside-triphosphate reductase (CTP), EC 1.17.4.2
   CTP + Reduced thioredoxin -> dCTP + H2O + Oxidized thioredoxin  (cytosol)
   Genes: STH8232_RS09760

18. adenylate kinase (dCTP)
   AMP + dCTP <-> ADP + dCDP  (cytosol)
   Genes: 1051074.3.1936_17.peg

19. Cytidylate Kinase (dCMP), EC 2.7.4.13, 2.7.4.14, 2.7.4.25
   ATP + dCMP <-> ADP + dCDP  (cytosol)
   Genes: STH8232_RS05700 or WP_014621653.1

20. Nucleoside-Diphosphate Kinase (ATP:dCDP), EC 2.7.4.6
   ATP + dCDP <-> ADP + dCTP  (cytosol)
   Genes: STH8232_RS04865 or WP_011225895.1

21. Ribonucleoside-Diphosphate Reductase (CDP), EC 1.17.4.1
   CDP + Reduced thioredoxin -> dCDP + H2O + Oxidized thioredoxin  (cytosol)
   Genes: STH8232_RS06470 and STH8232_RS01065 and STH8232_RS06465

22. Deoxyguanylate Kinase (dGMP:ATP), EC 2.7.4.12, 2.7.4.13, 2.7.4.8
   ATP + dGMP <-> ADP + dGDP  (cytosol)
   Genes: (WP_014608537.1 or STH8232_RS07145) or (STH8232_RS07145 or WP_014608537.1)

23. adenylate kinase (dGTP)
   AMP + dGTP <-> ADP + dGDP  (cytosol)
   Genes: 1051074.3.1936_17.peg

24. Nucleoside-Diphosphate Kinase (ATP:dGDP), EC 2.7.4.6
   ATP + dGDP <-> ADP + dGTP  (cytosol)
   Genes: STH8232_RS04865 or WP_011225895.1

25. Deoxyuridine Kinase (ATP:Deoxyuridine), EC 2.7.1.145, 2.7.1.21
   ATP + Deoxyuridine -> ADP + dUMP + H+  (cytosol)
   Genes: H0506_RS03745 [WP_011225787.1] or STH8232_RS04150

26. Thymidylate Synthase, EC 2.1.1.45
   dUMP + 5,10-Methylenetetrahydrofolate -> 7,8-Dihydrofolate + dTMP  (cytosol)
   Genes: 1051074.3.641_20.peg

27. DTMP Kinase, EC 2.7.4.12, 2.7.4.13, 2.7.4.9
   ATP + dTMP -> ADP + dTDP  (cytosol)
   Genes: tmk [WP_002946312.1] or STH8232_RS02660

28. adenylate kinase (dTTP)
   AMP + dTTP <-> ADP + dTDP  (cytosol)
   Genes: 1051074.3.1936_17.peg

29. Nucleoside-Diphosphate Kinase (ATP:dTDP), EC 2.7.4.6
   ATP + dTDP <-> ADP + dTTP  (cytosol)
   Genes: STH8232_RS04865 or WP_011225895.1

30. ATP:dUMP Phosphotransferase, EC 3.2.1.18
   ATP + dUMP <-> ADP + dUDP  (cytosol)
   Genes: STH8232_RS07145 or WP_014608537.1

31. adenylate kinase (dUTP)
   AMP + dUTP <-> ADP + dUDP  (cytosol)
   Genes: 1051074.3.1936_17.peg

32. Nucleoside-Diphosphate Kinase (ATP:dUDP), EC 2.7.4.6
   ATP + dUDP <-> ADP + dUTP  (cytosol)
   Genes: STH8232_RS04865 or WP_011225895.1

33. Deoxyuridine Phosphorylase, EC 2.4.2.1, 2.4.2.2, 2.4.2.3, 2.4.2.4
   Deoxyuridine + phosphate <-> 2-Deoxy-D-ribose 1-phosphate + uracil  (cytosol)
   Genes: (STH8232_RS05605 or STH8232_RS05625) or (STH8232_RS04400 or STH8232_RS04405 or WP_014621456.1) or (WP_011681179.1 or WP_014621642.1)

34. IMP Dehydrogenase, EC 1.1.1.205
   H2O + IMP + NAD+ -> H+ + NADH + Xanthosine 5-phosphate  (cytosol)
   Genes: 1051074.3.941_19.peg

35. GMP Synthase, EC 6.3.5.2
   ATP + L-glutamine + H2O + Xanthosine 5-phosphate -> AMP + L-glutamate + GMP + 2 H+ + Diphosphate  (cytosol)
   Genes: 1051074.3.2039_17.peg

36. Guanylate Kinase (GMP:ATP), EC 2.7.4.8
   ATP + GMP <-> ADP + GDP  (cytosol)
   Genes: (WP_014608537.1 or STH8232_RS07145) or (WP_014608537.1 or STH8232_RS07145)

37. guanylate kinase (GMPdATP), EC 2.7.4.8
   dATP + GMP <-> dADP + GDP  (cytosol)
   Genes: STH8232_RS07145 or WP_014608537.1

38. adenylate kinase (dATP)
   AMP + dATP <-> ADP + dADP  (cytosol)
   Genes: 1051074.3.1936_17.peg

39. Nucleoside-Diphosphate Kinase (ATP:dADP), EC 2.7.4.6
   ATP + dADP <-> ADP + dATP  (cytosol)
   Genes: STH8232_RS04865 or WP_011225895.1

40. ATP:AMP Phosphotransferase Ec:2.7.4.11
   ATP + dAMP(2-) <-> ADP + dADP  (cytosol)
   Genes: H0506_RS08750 [WP_002952136.1] or WP_014608789.1 or STH8232_RS09505

41. 5-Nucleotidase (GMP), EC 3.1.3.5
   GMP + H2O -> Guanosine + phosphate  (cytosol)
   Genes: STH8232_RS05140 or STH8232_RS05135

42. Guanosine Aminohydrolase, EC 3.5.4.15
   Guanosine + H2O + H+ <-> Ammonium + xanthosine  (cytosol)
   Genes: WP_011681264.1 or STH8232_RS06210

43. Purine-Nucleoside Phosphorylase (Xanthosine), EC 2.4.2.-, 2.4.2.1
   phosphate + xanthosine <-> alpha-D-Ribose 1-phosphate + Xanthine  (cytosol)
   Genes: (STH8232_RS05605 or STH8232_RS05625) or (WP_014621642.1 or WP_011681179.1)

44. Purine-Nucleoside Phosphorylase (Adenosine), EC 2.4.2.1
   Adenosine + phosphate <-> Adenine + alpha-D-Ribose 1-phosphate  (cytosol)
   Genes: (STH8232_RS05605 or STH8232_RS05625) or (WP_011681179.1 or WP_014621642.1)

45. 5-Nucleotidase (XMP), EC 3.1.3.5
   H2O + Xanthosine 5-phosphate -> phosphate + xanthosine  (cytosol)
   Genes: STH8232_RS05140 or STH8232_RS05135

46. Nucleoside-Diphosphate Kinase (ATP:GDP), EC 2.7.4.6
   ATP + GDP <-> ADP + GTP  (cytosol)
   Genes: STH8232_RS04865 or WP_011225895.1

47. Nucleoside-Diphosphate Kinase (ATP:DIDP), EC 2.7.4.6
   ATP + dIDP <-> ADP + dITP(4-)  (cytosol)
   Genes: WP_011225895.1

48. Nucleoside-Diphosphate Kinase (ATP:UDP), EC 2.7.4.6
   ATP + UDP <-> ADP + UTP  (cytosol)
   Genes: 1051074.3.959_16.peg

49. CTP Synthase (NH3), EC 6.3.4.2
   ATP + Ammonium + UTP -> ADP + CTP + 2 H+ + phosphate  (cytosol)
   Genes: STH8232_RS01035 or (STH8232_RS08990 or H0506_RS08295 [WP_002953531.1])

50. UTPcytidine 5-phosphotransferase, EC 2.7.1.48
   Cytidine + UTP -> CMP + H+ + UDP  (cytosol)
   Genes: STH8232_RS06410 or udk [WP_002946476.1]

51. ribonucleoside-triphosphate reductase (UTP), EC 1.17.4.2
   Reduced thioredoxin + UTP -> dUTP + H2O + Oxidized thioredoxin  (cytosol)
   Genes: STH8232_RS09760

52. Uridine triphosphate:AMP phosphotransferase, EC 2.7.4.10
   AMP + UTP <-> ADP + UDP  (cytosol)
   Genes: 1051074.3.1936_17.peg

53. ATP:nucleoside-phosphate phosphotransferase
   ATP + Nucleoside phosphate <-> ADP + Nucleoside diphosphate  (cytosol)
   Genes: WP_014608537.1 or STH8232_RS07145

54. 5-Nucleotidase (dAMP), EC 3.1.3.5, 3.1.3.89
   dAMP(2-) + H2O -> 2-deoxyadenosine + phosphate  (cytosol)
   Genes: STH8232_RS05140 or STH8232_RS05135

55. Deoxyadenosine Deaminase, EC 3.5.4.4
   2-deoxyadenosine + H2O + H+ -> Deoxyinosine + Ammonium  (cytosol)
   Genes: STH8232_RS04145 or add [WP_011225786.1]

56. 5-Nucleotidase (AMP), EC 3.1.3.5
   AMP + H2O -> Adenosine + phosphate  (cytosol)
   Genes: STH8232_RS05140 or STH8232_RS05135

57. Adenosine Kinase, EC 2.7.1.20, 2.7.1.74
   Adenosine + ATP -> ADP + AMP + H+  (cytosol)
   Genes: STH8232_RS03570 or coaE [WP_014621355.1]

58. 5-Nucleotidase (dGMP), EC 3.1.3.5, 3.1.3.89
   dGMP + H2O -> Deoxyguanosine + phosphate  (cytosol)
   Genes: STH8232_RS05140 or STH8232_RS05135

59. Ribonucleoside-Diphosphate Reductase (ADP), EC 1.17.4.1
   ADP + Reduced thioredoxin -> dADP + H2O + Oxidized thioredoxin  (cytosol)
   Genes: STH8232_RS06465 and STH8232_RS01065 and STH8232_RS06470

60. Ribonucleoside-Diphosphate Reductase (GDP), EC 1.17.4.1
   GDP + Reduced thioredoxin -> dGDP + H2O + Oxidized thioredoxin  (cytosol)
   Genes: STH8232_RS06465 and STH8232_RS01065 and STH8232_RS06470

61. Ribonucleoside-Diphosphate Reductase (UDP), EC 1.17.4.1
   Reduced thioredoxin + UDP -> dUDP + H2O + Oxidized thioredoxin  (cytosol)
   Genes: STH8232_RS01065 and STH8232_RS06465 and STH8232_RS06470

62. ribonucleoside-triphosphate reductase (ATP), EC 1.17.4.2
   ATP + Reduced thioredoxin -> dATP + H2O + Oxidized thioredoxin  (cytosol)
   Genes: STH8232_RS09760

63. ribonucleoside-triphosphate reductase (GTP), EC 1.17.4.2
   GTP + Reduced thioredoxin -> dGTP + H2O + Oxidized thioredoxin  (cytosol)
   Genes: STH8232_RS09760

64. Thymidine Kinase (ATP:Thymidine), EC 2.7.1.145, 2.7.1.21
   ATP + Thymidine -> ADP + dTMP + H+  (cytosol)
   Genes: H0506_RS03745 [WP_011225787.1] or STH8232_RS04150

65. UMP Kinase, EC 2.7.4.14, 2.7.4.22, 2.7.4.4
   ATP + UMP <-> ADP + UDP  (cytosol)
   Genes: (STH8232_RS09505 or H0506_RS08750 [WP_002952136.1] or WP_014608789.1) or (STH8232_RS07145 or WP_014608537.1)

66. ITPcytidine 5-phosphotransferase, EC 2.7.4.14
   Cytidine + ITP(3-) -> CMP + H+ + IDP(3-)  (cytosol)
   Genes: STH8232_RS05700 or WP_014621653.1

67. Nucleoside-Diphosphate Kinase (ATP:IDP), EC 2.7.4.6
   ATP + IDP(3-) <-> ADP + ITP(3-)  (cytosol)
   Genes: STH8232_RS04865 or WP_011225895.1